Glycolysis/gluconeogenesis in Yersinia pseudotuberculosis B 7194
Subsystem of AGORA2 Yersinia pseudotuberculosis B 7194, a genome-scale metabolic model of Yersinia pseudotuberculosis B 7194, version 2.01. It holds 35 reactions and 49 genes.

reaction | equation | compartment | EC | gene rule | PMID
6-phospho-beta-glucosidase | H2O + Salicin 6-phosphate → 2-(Hydroxymethyl)phenol + D-Glucose 6-phosphate | cytosol | 3.2.1.86 | QZ34_RS07385 or WP_011193227.1 or EL213_RS13620 | -
alpha-D-Glucose 6-phosphate ketol-isomerase | D-Glucose 6-phosphate ⇌ beta-D-glucose 6-phosphate | cytosol | 5.3.1.9 | pgi or QZ34_RS15210 | -
beta-D-Glucose 6-phosphate ketol-isomerase | beta-D-glucose 6-phosphate ⇌ D-Fructose 6-phosphate | cytosol | 5.3.1.9 | QZ34_RS15210 or pgi | -
Phosphofructokinase | ATP + D-Fructose 6-phosphate → ADP + D-Fructose 1,6-bisphosphate + H+ | cytosol | 2.7.1.11 | 1324608.3.2073_22.peg | -
Fructose-Bisphosphate Aldolase | D-Fructose 1,6-bisphosphate ⇌ Dihydroxyacetone phosphate + Glyceraldehyde 3-phosphate | cytosol | 4.1.2.13 | 1324608.3.1131_5.peg | -
Triose-Phosphate Isomerase | Dihydroxyacetone phosphate ⇌ Glyceraldehyde 3-phosphate | cytosol | 5.3.1.1 | 1324608.3.2081_45.peg | -
Glyceraldehyde-3-Phosphate Dehydrogenase | Glyceraldehyde 3-phosphate + NAD+ + phosphate ⇌ 3-Phospho-D-glyceroyl phosphate + H+ + NADH | cytosol | 1.2.1.12, 1.2.1.59 | - | -
Acylphosphatase | 3-Phospho-D-glyceroyl phosphate + H2O → 3-Phospho-D-glycerate + H+ + phosphate | cytosol | 3.6.1.7 | QZ34_RS09420 | -
Phosphoglycerate Kinase | 3-Phospho-D-glycerate + ATP ⇌ 3-Phospho-D-glyceroyl phosphate + ADP | cytosol | 2.7.2.3 | 1324608.3.1130_30.peg | -
Diphosphoglyceromutase | 3-Phospho-D-glyceroyl phosphate ⇌ 2,3-bisphosphonato-D-glycerate(5-) + H+ | cytosol | 5.4.2.4 | QZ34_RS14495 or QZ34_RS15450 | -
Phosphoglycerate Mutase | D-Glycerate 2-phosphate ⇌ 3-Phospho-D-glycerate | cytosol | 5.4.2.1, 5.4.2.11, 5.4.2.12 | 1324608.3.1712_33.peg or 1324608.3.2057_34.peg or 1324608.3.3063_33.peg | -
Fructose-Bisphosphatase | D-Fructose 1,6-bisphosphate + H2O → D-Fructose 6-phosphate + phosphate | cytosol | 3.1.3.11 | 1324608.3.2085_10.peg or 1324608.3.2435_8.peg | -
Glucose-6-Phosphate Isomerase | D-Glucose 6-phosphate ⇌ D-Fructose 6-phosphate | cytosol | 5.3.1.9 | 1324608.3.3184_27.peg | -
Phosphoglucomutase | D-Glucose 1-phosphate ⇌ D-Glucose 6-phosphate | cytosol | 5.4.2.2, 5.4.2.5, 5.4.2.8 | QZ34_RS17575 | -
Salicin 6 phosphate glucohydrolase | H2O + Salicin 6-phosphate → 2-(Hydroxymethyl)phenol + beta-D-glucose 6-phosphate | cytosol | 3.2.1.86 | (WP_011193227.1 or EL213_RS13620 or QZ34_RS07385) or (QZ34_RS07385 or WP_011193227.1 or EL213_RS13620) | -
Arbutin 6-phosphate glucohydrolase | Arbutin 6-phosphate + H2O → D-Glucose 6-phosphate + Hydroquinone | cytosol | 3.2.1.86 | QZ34_RS07385 or EL213_RS13620 or WP_011193227.1 | -
Arbutin 6-phosphate glucohydrolase | Arbutin 6-phosphate + H2O → beta-D-glucose 6-phosphate + Hydroquinone | cytosol | 3.2.1.86 | (WP_011193227.1 or EL213_RS13620 or QZ34_RS07385) or (QZ34_RS07385 or WP_011193227.1 or EL213_RS13620) | -
alcohol dehydrogenase (ethanol) | Ethanol + NAD+ ⇌ Acetaldehyde + H+ + NADH | cytosol | 1.1.1.1, 1.1.1.71 | (QZ34_RS17665 or WP_038822770.1 or WP_032466505.1) or (WP_032466505.1 or QZ34_RS17665 or WP_038822770.1) | -
Aldehyde Dehydrogenase (Acetaldehyde, NAD) | Acetaldehyde + H2O + NAD+ → Acetate + 2 H+ + NADH | cytosol | 1.2.1.3, 1.2.1.5 | QZ34_RS00640 or gapA or exaC | -
Acetyl Coenzyme A Synthetase | Acetate + ATP + CoA → Acetyl-CoA + AMP + Diphosphate | cytosol | 6.2.1.1 | acs or QZ34_RS11150 | -
pyruvate dehydrogenase (dihydrolipoamide) reversible | S-Acetyldihydrolipoamide + CoA ⇌ Acetyl-CoA + dihydrolipoamide | cytosol | 2.3.1.12 | QZ34_RS11400 | -
pyruvate dehydrogenase (dihydrolipoamide dehydrogenase) | dihydrolipoamide + NAD+ → H+ + lipoamide + NADH | cytosol | 1.8.1.4 | QZ34_RS04910 or QZ34_RS11395 | -
aldehyde dehydrogenase D glyceraldehyde NAD | D-Glyceraldehyde + H2O + NAD+ → D-glycerate + 2 H+ + NADH | cytosol | - | exaC or QZ34_RS00640 or gapA | -
6-phospho-beta-glucosidase | 6-Phospho-beta-D-glucosyl-(1,4)-D-glucose + H2O → D-Glucose 6-phosphate + D-glucose | cytosol | 3.2.1.86 | (WP_011193227.1 or EL213_RS13620 or QZ34_RS07385) or (WP_011193227.1 or EL213_RS13620 or QZ34_RS07385) | -
aldose 1-epimerase (glucose), reversible | beta D-glucose ⇌ D-glucose | cytosol | 5.1.3.3 | QZ34_RS10245 or QZ34_RS10230 | -
Hexokinase (D-Glucose:ATP) | ATP + D-glucose → ADP + D-Glucose 6-phosphate + H+ | cytosol | 2.7.1.1, 2.7.1.2 | glk or QZ34_RS11885 | -
Enolase | D-Glycerate 2-phosphate ⇌ H2O + Phosphoenolpyruvate | cytosol | 4.2.1.11 | 1324608.3.301_3.peg | -
Pyruvate Kinase | ADP + H+ + Phosphoenolpyruvate → ATP + Pyruvate | cytosol | 2.7.1.40 | 1324608.3.2897_36.peg or 1324608.3.4061_36.peg | -
L-Lactate Dehydrogenase | L-lactate + NAD+ ⇌ H+ + NADH + Pyruvate | cytosol | 1.1.1.27 | QZ34_RS00050 or QZ34_RS00050 | -
phosphoenolpyruvate synthase | ATP + H2O + Pyruvate → AMP + 2 H+ + Phosphoenolpyruvate + phosphate | cytosol | 2.7.9.2 | QZ34_RS15865 or ppsA | -
fructose-1-phosphate kinase | ATP + D-Fructose 1-phosphate → ADP + D-Fructose 1,6-bisphosphate + H+ | cytosol | 2.7.1.56 | ((fruK or QZ34_RS00970) and unknown gene) or (QZ34_RS10240 or galK) | -
glucose-1-phosphate adenylyltransferase | ATP + D-Glucose 1-phosphate + H+ → ADP alpha-D-glucoside(2-) + Diphosphate | cytosol | 2.7.7.27 | (QZ34_RS08725 or WP_011193249.1) and unknown gene | -
ATPD-glucose 6-phosphotransferase | ATP + beta D-glucose → ADP + beta-D-glucose 6-phosphate + H+ | cytosol | 2.7.1.1 | QZ34_RS11885 or glk | -
3-Phospho-D-erythronate hydro-lyase | 3-Phospho-D-erythronate ⇌ H2O + Phosphoenol-4-deoxy-3-tetrulosonate | cytosol | - | WP_012413803.1 or QZ34_RS12500 | -
Phosphofructokinase | ATP + D-Tagatose 6-phosphate → ADP + H+ + D-Tagatose 1,6-biphosphate | cytosol | 2.7.1.11 | ((QZ34_RS00970 or fruK) and unknown gene) or QZ34_RS09945 or (galK or QZ34_RS10240) | -

Genes: QZ34_RS07385, WP_011193227.1, EL213_RS13620, acs, QZ34_RS11150, QZ34_RS09420, QZ34_RS17665, WP_038822770.1, WP_032466505.1, QZ34_RS00640, gapA, exaC, QZ34_RS14495, QZ34_RS15450, 1324608.3.301_3.peg, 1324608.3.1131_5.peg, 1324608.3.2085_10.peg, 1324608.3.2435_8.peg, fruK, QZ34_RS00970, QZ34_RS10240, galK, pgi, QZ34_RS15210, QZ34_RS10245, QZ34_RS10230, QZ34_RS08725, WP_011193249.1, glk, QZ34_RS11885, QZ34_RS00050, QZ34_RS11400, QZ34_RS04910, QZ34_RS11395, WP_012413803.1, QZ34_RS12500, 1324608.3.2073_22.peg, QZ34_RS09945, 1324608.3.3184_27.peg, 1324608.3.1130_30.peg, 1324608.3.1712_33.peg, 1324608.3.2057_34.peg, 1324608.3.3063_33.peg, QZ34_RS17575, QZ34_RS15865, ppsA, 1324608.3.2897_36.peg, 1324608.3.4061_36.peg, 1324608.3.2081_45.peg